One subsystem of Cecum.out.p_ctg.gfa.seq.fa.len.linear.fa.bin.762 (ParkinsonLab/ChickenGIT_modeling), a genome-scale metabolic model of an organism or community that the file does not name: 13 reactions and 3 genes.

1. Adenosine aminohydrolase, EC 3.5.4.4
   H2O + H+ + Adenosine → NH3 + Inosine  (cytosol)
   KEGG R01560; MetaNetX MNXR95432

2. inosine:phosphate alpha-D-ribosyltransferase, EC 2.4.2.1
   Phosphate + Inosine ⇌ Ribose 1-phosphate + HYXN  (cytosol)
   Genes: sequence_1_405783_406499
   KEGG R01863; MetaNetX MNXR103347

3. Deoxyinosine:orthophosphate ribosyltransferase, EC 2.4.2.2, 2.4.2.4
   Phosphate + Deoxyinosine ⇌ deoxyribose-1-phosphate + HYXN  (cytosol)
   Genes: sequence_1_405783_406499 or sequence_2_256305_257504 or sequence_2_257623_258822
   KEGG R02748; MetaNetX MNXR103348

4. Deoxyguanosine:orthophosphate ribosyltransferase, EC 2.4.2.2, 2.4.2.4
   Phosphate + Deoxyguanosine ⇌ Guanine + deoxyribose-1-phosphate  (cytosol)
   Genes: sequence_1_405783_406499 or sequence_2_256305_257504 or sequence_2_257623_258822
   KEGG R01969; MetaNetX MNXR103346

5. guanosine:phosphate alpha-D-ribosyltransferase, EC 2.4.2.1
   Phosphate + Guanosine ⇌ Ribose 1-phosphate + Guanine  (cytosol)
   Genes: sequence_1_405783_406499
   KEGG R02147; MetaNetX MNXR103345

6. Adenosine:phosphate alpha-D-ribosyltransferase, EC 2.4.2.1
   Phosphate + Adenosine ⇌ Adenine + Ribose 1-phosphate  (cytosol)
   Genes: sequence_1_405783_406499
   KEGG R01561; MetaNetX MNXR103343

7. Deoxyadenosine:orthophosphate ribosyltransferase, EC 2.4.2.1
   Phosphate + Deoxyadenosine ⇌ Adenine + deoxyribose-1-phosphate  (cytosol)
   Genes: sequence_1_405783_406499
   KEGG R02557; MetaNetX MNXR103344

8. deoxyuridine:orthophosphate 2-deoxy-D-ribosyltransferase, EC 2.4.2.2, 2.4.2.4
   Phosphate + Deoxyuridine ⇌ Uracil + deoxyribose-1-phosphate  (cytosol)
   Genes: sequence_1_405783_406499 or sequence_2_256305_257504 or sequence_2_257623_258822
   KEGG R02484; MetaNetX MNXR97818

9. purine-nucleoside:phosphate ribosyltransferase, EC 2.4.2.1
   Phosphate + Nebularine ⇌ Ribose 1-phosphate + Purine  (cytosol)
   Genes: sequence_1_405783_406499
   KEGG R08368; MetaNetX MNXR103350

10. N-Ribosylnicotinamide:orthophosphate ribosyltransferase, EC 2.4.2.1
   Phosphate + N-Ribosylnicotinamide → H+ + Ribose 1-phosphate + Nicotinamide  (cytosol)
   Genes: sequence_1_405783_406499
   KEGG R02294; MetaNetX MNXR103048

11. Nicotinate D-ribonucleoside:orthophosphate ribosyltransferase, EC 2.4.2.1
   Phosphate + Nicotinate D-ribonucleoside → H+ + Ribose 1-phosphate + Niacin  (cytosol)
   Genes: sequence_1_405783_406499
   KEGG R02295; MetaNetX MNXR102011

12. Xanthosine:orthophosphate ribosyltransferase, EC 2.4.2.1
   Phosphate + Xanthosine → Ribose 1-phosphate + XAN  (cytosol)
   Genes: sequence_1_405783_406499
   KEGG R02297; MetaNetX MNXR103349

13. Deoxyadenosine aminohydrolase, EC 3.5.4.4
   H2O + H+ + Deoxyadenosine → NH3 + Deoxyinosine  (cytosol)
   KEGG R02556; MetaNetX MNXR97076

Genes: sequence_1_405783_406499, sequence_2_256305_257504, sequence_2_257623_258822

Subsystem: adenine and adenosine salvage V